NAD metabolism in Mycobacterium abscessus subsp bolletii 50594
Subsystem of AGORA2 Mycobacterium abscessus subsp bolletii 50594, a genome-scale metabolic model of Mycobacterium abscessus subsp bolletii 50594, version 2.01. It holds 16 reactions and 17 genes.
Reactions are grouped by the subsystem they have in other AGORA2 strains.

- L-aspartate + H2O + O2 -> Hydrogen peroxide + Ammonium + Oxaloacetate in the cytoplasm. L-aspartate oxidase (EC 1.4.3.16), encoded by MASS_RS13435.
- L-aspartate + Fumarate -> H+ + Iminoaspartate + Succinate in the cytoplasm. L-aspartate oxidase (EC 1.4.3.16), no gene assigned.
- Dihydroxyacetone phosphate + Iminoaspartate -> 2 H2O + phosphate + quinolinate(2-) in the cytoplasm. quinolinate synthase (EC 4.1.99.-), encoded by 1303024.3.2697.peg.
- 2 H+ + 5-Phospho-alpha-D-ribose 1-diphosphate + quinolinate(2-) -> CO2 + Nicotinate D-ribonucleotide + Diphosphate in the cytoplasm. Nicotinate-Nucleotide Diphosphorylase (Carboxylating) (EC 2.4.2.19), encoded by 1303024.3.2695.peg.
- ATP + H+ + Nicotinate D-ribonucleotide -> Deamino-NAD+ + Diphosphate in the cytoplasm. Nicotinate-Nucleotide Adenylyltransferase (EC 2.7.7.1, 2.7.7.18), encoded by 1303024.3.1784_4.peg.
- ATP + Deamino-NAD+ + Ammonium -> AMP + H+ + NAD+ + Diphosphate in the cytoplasm. NAD synthase (nh3) (EC 6.3.1.5, 6.3.5.1), encoded by 1303024.3.3443.peg.
- 5,6-Dimethylbenzimidazole + Nicotinate D-ribonucleotide -> N1-(5-Phospho-alpha-D-ribosyl)-5,6-dimethylbenzimidazole + H+ + Nicotinate in the cytoplasm. Nicotinate-nucleotide dimethylbenzimidazole phosphoribosyltransferase (EC 2.4.2.21), encoded by MASS_RS10070.
- H+ + Nicotinate + 5-Phospho-alpha-D-ribose 1-diphosphate -> Nicotinate D-ribonucleotide + Diphosphate in the cytoplasm. NAPRTase (EC 2.4.2.11), encoded by MASS_RS07665.
- H+ + Nicotinate + alpha-D-Ribose 1-phosphate <-> Nicotinate D-ribonucleoside + phosphate in the cytoplasm. nucleotide phosphatase (EC 2.4.2.1), encoded by MASS_RS18675.
- L-aspartate + O2 -> Hydrogen peroxide + H+ + Iminoaspartate in the cytoplasm. L-aspartate oxidase (EC 1.4.3.16), encoded by 1303024.3.2696.peg.
- ATP + NAD+ -> ADP + H+ + NADP+ in the cytoplasm. NAD Kinase (EC 2.7.1.23), encoded by MASS_RS11775.
- dTTP + NAD+ -> dTDP + H+ + NADP+ in the cytoplasm. NAD kinase (dTTP) (EC 2.7.1.23), encoded by MASS_RS11775.
- phosphate + N-Ribosylnicotinamide <-> H+ + Nicotinamide + alpha-D-Ribose 1-phosphate in the cytoplasm. Purine-Nucleoside Phosphorylase (EC 2.4.2.-, 2.4.2.1), encoded by MASS_RS18675.
- H2O + Nicotinamide -> Nicotinate + Ammonium in the cytoplasm. nicotinamidase (EC 3.5.1.19), encoded by MASS_RS12765 or MASS_RS09565 or MASS_RS07655.
- NAD+ + NADPH <-> NADH + NADP+ in the cytoplasm. NAD(P) transhydrogenase (B-specific) (EC 1.6.1.1), encoded by MASS_RS15180 or MASS_RS23350 or MASS_RS23355 or MASS_RS23345.
- 2 H+ [extracellular] + NADH [cytoplasm] + NADP+ [cytoplasm] -> 2 H+ [cytoplasm] + NAD+ [cytoplasm] + NADPH [cytoplasm]. NAD(P) transhydrogenase (EC 1.6.1.1), encoded by (MASS_RS23345 and (MASS_RS23350 or MASS_RS23355)) or MASS_RS15180.

Genes: MASS_RS13435, 1303024.3.2696.peg, MASS_RS11775, 1303024.3.3443.peg, MASS_RS07665, MASS_RS12765, MASS_RS09565, MASS_RS07655, 1303024.3.1784_4.peg, MASS_RS10070, 1303024.3.2695.peg, MASS_RS18675, 1303024.3.2697.peg, MASS_RS15180, MASS_RS23350, MASS_RS23355, MASS_RS23345